bin_41 (msysbio/microbetag): Porphyrin and chlorophyll metabolism
Organism: an organism or community that the file does not name
23 reactions and 15 genes.
The model file names no subsystems; reactions are grouped by the subsystem or pathway that their identifiers have in BiGG, VMH, KEGG or MetaCyc, so a group may be only a fragment of its pathway.

reaction | equation | compartment | EC | gene rule | PMID
rxn03384_c0: Uroporphyrinogen I carboxy-lyase | UroporphyrinogenI + 4 H+ -> CoproporphyrinogenI + 4 CO2 | cytosol | 4.1.1.37 | bin_41.peg.5996 | -
rxn03535_c0: ATP:cob(I)yrinic acid-a,c-diamide Cobeta-adenosyltransferase | Cob(I)yrinate diamide + ATP + H+ -> Triphosphate + Adenosyl cobyrinate diamide | cytosol | 2.5.1.17 | bin_41.peg.4298 | -
rxn00029_c0: 5-aminolevulinate hydro-lyase (adding 5-aminolevulinate and cyclizing; porphobilinogen-forming) | 2 5-Aminolevulinate -> 2 H2O + H+ + Porphobilinogen | cytosol | 4.2.1.24 | bin_41.peg.796 | -
rxn00060_c0: porphobilinogen:(4-[2-carboxyethyl]-3-[carboxymethyl]pyrrol-2-yl)methyltransferase (hydrolysing) | 4 Porphobilinogen + H2O -> Hydroxymethylbilane + 4 NH3 | cytosol | 2.5.1.61, 4.3.1.8 | bin_41.peg.792 | -
rxn02264_c0: Hydroxymethylbilane hydro-lyase(cyclizing) | Hydroxymethylbilane <-> UroporphyrinogenIII + H2O | cytosol | 4.2.1.75 | bin_41.peg.793 | -
rxn02288_c0: Uroporphyrinogen-III carboxy-lyase | 4 H+ + UroporphyrinogenIII -> CoproporphyrinogenIII + 4 CO2 | cytosol | 4.1.1.37 | bin_41.peg.5996 | -
rxn01629_c0: (S)-4-Amino-5-oxopentanoate 4,5-aminomutase | 5-Aminolevulinate <-> L-Glutamate1-semialdehyde | cytosol | 5.4.3.8 | bin_41.peg.795 | -
rxn06591_c0: L-glutamate-semialdehyde: NADP+ oxidoreductase(L-glutamyl-tRNA(Glu)-forming) | NADPH + H+ + L-Glutamyl-tRNA-Glu <-> NADP + L-Glutamate1-semialdehyde + tRNA-Glu | cytosol | 1.2.1.70 | bin_41.peg.791 | -
rxn06937_c0: L-Glutamate:tRNA(Glu) ligase (AMP-forming) | tRNA-Glu + ATP + L-Glutamate -> L-Glutamyl-tRNA-Glu + PPi + AMP + H+ | cytosol | 6.1.1.17, 6.1.1.24 | bin_41.peg.3055 or bin_41.peg.3055 | -
rxn05029_c0: ATP:cobinamide Cobeta-adenosyltransferase | Cobinamide + ATP + H+ -> Triphosphate + Adenosyl cobinamide | cytosol | 2.5.1.17 | bin_41.peg.4298 | -
rxn03536_c0: Adenosyl cobinamide kinase | Adenosyl cobinamide + ATP -> Adenosyl cobinamide phosphate + ADP + H+ | cytosol | 2.7.1.156 | bin_41.peg.3556 | -
rxn03537_c0: Adenosyl cobinamide phosphate guanyltransferase | GTP + Adenosyl cobinamide phosphate -> Adenosylcobinamide-GDP + PPi + H+ | cytosol | 2.7.7.62 | bin_41.peg.3556 | -
rxn03538_c0: Adenosylcobalamin 5'-phosphate synthase | alpha-Ribazole + Adenosylcobinamide-GDP <-> Calomide + H+ + GMP | cytosol | 2.7.8.26 | bin_41.peg.3554 | -
rxn04413_c0: rxn04413 | GTP + Adenosyl cobinamide -> GDP + H+ + Adenosyl cobinamide phosphate | cytosol | 2.7.1.156 | bin_41.peg.3556 | -
rxn02304_c0: Protoporphyrinogen-IX:oxygen oxidoreductase | 2 ProtoporphyrinogenIX + 3 O2 -> 2 Protoporphyrin + 6 H2O | cytosol | 1.3.3.4 | bin_41.peg.5998 | -
rxn00224_c0: protoheme ferro-lyase (protoporphyrin-forming) | Protoporphyrin + Fe2+ <-> Heme + 2 H+ | cytosol | 4.99.1.1 | bin_41.peg.4803 or bin_41.peg.80 | -
rxn05120_c0: protoheme IX farnesyltransferase | Heme + H2O + Farnesyldiphosphate -> hemeO + PPi + H+ | cytosol | 2.5.1.- | bin_41.peg.1038 | -
rxn20627_c0: protoporphyrinogen oxidase | 3 O2 + ProtoporphyrinogenIX <-> 3 H2O2 + Protoporphyrin | cytosol | 1.3.3.4 | bin_41.peg.5998 | -
rxn01084_c0: ATP:cob(I)alamin Co-beta-adenosyltransferase | ATP + Cbl -> Calomide + Triphosphate | cytosol | 2.5.1.17 | bin_41.peg.4298 | -
rxn02897_c0: Nicotinate-nucleotide:dimethylbenzimidazole phospho-D-ribosyltransferase | Dimethylbenzimidazole + Nicotinate ribonucleotide <-> alpha-Ribazole 5'-phosphate + H+ + Niacin | cytosol | 2.4.2.21 | bin_41.peg.7307 | -
rxn03150_c0: alpha-ribazole 5-phosphate phosphatase | H2O + alpha-Ribazole 5'-phosphate -> Phosphate + alpha-Ribazole | cytosol | 3.1.3.73 | - | -
rxn02774_c0: S-Adenosyl-L-methionine:uroporphyrin-III C-methyltransferase | NAD + Precorrin 2 -> Sirohydrochlorin + NADH + 2 H+ | cytosol | 1.3.1.76 | - | -
rxn02056_c0: S-Adenosyl-L-methionine:uroporphyrin-III C-methyltransferase | Sirohydrochlorin + Fe2+ -> 2 H+ + Siroheme | cytosol | 4.99.1.4 | - | -

Genes: bin_41.peg.5996, bin_41.peg.792, bin_41.peg.793, bin_41.peg.4298, bin_41.peg.3055, bin_41.peg.1038, bin_41.peg.796, bin_41.peg.3556, bin_41.peg.795, bin_41.peg.3554, bin_41.peg.5998, bin_41.peg.7307, bin_41.peg.791, bin_41.peg.4803, bin_41.peg.80